puh1_transposed_filled_constrained (YahyaFarooqi/AntiGEM): Glycolysis / Gluconeogenesis
Organism: Bacillus subtilis subsp. subtilis str. 168
10 reactions and 14 genes.
The model file names no subsystems; reactions are grouped by the subsystem or pathway that their identifiers have in BiGG, VMH, KEGG or MetaCyc, so a group may be only a fragment of its pathway.

1. Enolase, EC 4.2.1.11
   D-Glycerate 2-phosphate ⇌ H2O + Phosphoenolpyruvate  (cytosol)
   Genes: eno
   Rhea 10166, 10165; KEGG R00658; MetaNetX MNXR97932

2. Pyruvate kinase, EC 2.7.1.40
   ADP + H+ + Phosphoenolpyruvate → ATP + Pyruvate  (cytosol)
   Genes: pyk
   Rhea 18160, 18159; KEGG R00200; MetaNetX MNXR103371

3. Pyruvate dehydrogenase, EC 1.8.1.4, 1.2.1.51, 1.2.4.1, 2.3.1.12
   CoA + NAD+ + Pyruvate → Acetyl-CoA + CO2 + NADH  (cytosol)
   Genes: pdhA and pdhB and pdhC and pdhD
   Rhea 28043, 28045; KEGG R00209; MetaNetX MNXR102425

4. Glucose-6-phosphate isomerase, EC 5.3.1.9
   D-Glucose 6-phosphate ⇌ D-Fructose 6-phosphate  (cytosol)
   Genes: pgi
   MetaNetX MNXR102535

5. Phosphofructokinase, EC 2.7.1.11
   ATP + D-Fructose 6-phosphate → ADP + D-Fructose 1,6-bisphosphate + H+  (cytosol)
   Genes: pfkA
   Rhea 16111, 16109; MetaNetX MNXR102507

6. Fructose-bisphosphate aldolase, EC 4.1.2.13
   D-Fructose 1,6-bisphosphate ⇌ Dihydroxyacetone phosphate + Glyceraldehyde 3-phosphate  (cytosol)
   Genes: iolJ or fbaA
   Rhea 14729, 14732; KEGG R01068; MetaNetX MNXR99459

7. Triose-phosphate isomerase, EC 5.3.1.1
   Dihydroxyacetone phosphate ⇌ Glyceraldehyde 3-phosphate  (cytosol)
   Genes: tpiA
   Rhea 18587, 18588; KEGG R01015; MetaNetX MNXR104918

8. Glyceraldehyde-3-phosphate dehydrogenase, EC 1.2.1.12, 1.2.1.59
   Glyceraldehyde 3-phosphate + NAD+ + Phosphate → 3-Phospho-D-glyceroyl phosphate + H+ + NADH  (cytosol)
   Genes: gapA
   Rhea 10303, 10300; KEGG R01061; MetaNetX MNXR100040

9. Phosphoglycerate kinase, EC 2.7.2.3
   3-Phospho-D-glycerate + ATP ⇌ 3-Phospho-D-glyceroyl phosphate + ADP  (cytosol)
   Genes: pgk
   Rhea 14801, 14804; KEGG R01512; MetaNetX MNXR102538

10. Phosphoglycerate mutase, EC 5.4.2.1, 5.4.2.11, 5.4.2.12
   D-Glycerate 2-phosphate ⇌ 3-Phospho-D-glycerate  (cytosol)
   Genes: pgm
   Rhea 15902, 15903; KEGG R01518; MetaNetX MNXR102547